cyclopropane fatty acid (CFA) biosynthesis in an organism or community that the file does not name
Subsystem of GCA_025148125.1 (dienerlab/2026_strain_course), a genome-scale metabolic model of an organism or community that the file does not name. It holds 5 reactions and 1 gene.

- S-Adenosyl-L-methionine + Phospholipid olefinic fatty acid → H+ + S-Adenosyl-homocysteine + Phospholipid cyclopropane fatty acid in the cytosol. S-Adenosyl-L-methionine:unsaturated-phospholipid methyltransferase (cyclizing) (EC 2.1.1.79), encoded by CP102267_1_3619. KEGG R03411; MetaNetX MNXR108154.
- 2 S-Adenosyl-L-methionine + phosphatidylethanolamine dihexadec-9enoyl → 3 H+ + 2 S-Adenosyl-homocysteine + cyclopropane phosphatidylethanolamine dihexadec-9,10-cyclo-anoyl in the cytosol. cyclopropane fatty acid synthase (Phosphatidylethanolamine, n-C16:0) (EC 2.1.1.79), encoded by CP102267_1_3619.
- 2 S-Adenosyl-L-methionine + Phosphatidylglycerol dihexadec-9-enoyl → 2 H+ + 2 S-Adenosyl-homocysteine + cyclopropane phosphatidylglycerol dihexadec-9,10-cyclo-anoyl in the cytosol. cyclopropane fatty acid synthase (Phosphatidylglycerol, n-C16:0) (EC 2.1.1.79), encoded by CP102267_1_3619.
- 2 S-Adenosyl-L-methionine + phosphatidylethanolamine dioctadec-11-enoyl → 3 H+ + 2 S-Adenosyl-homocysteine + cyclopropane phosphatidylethanolamine dioctadec-11,12-cyclo-anoyl in the cytosol. cyclopropane fatty acid synthase (Phosphatidylethanolamine, n-C18:0) (EC 2.1.1.79), encoded by CP102267_1_3619.
- 2 S-Adenosyl-L-methionine + Phosphatidylglycerol dioctadec-11-enoyl → 2 H+ + 2 S-Adenosyl-homocysteine + cyclopropane phosphatidylglycerol dioctadec-11,12-cyclo-anoyl in the cytosol. cyclopropane fatty acid synthase (Phosphatidylglycerol, n-C18:0) (EC 2.1.1.79), encoded by CP102267_1_3619.